Fatty acid metabolism - Vallitalea pronyensis
KEGG pathway vpy01212
Organism: Vallitalea pronyensis (Prokaryotes > Bacteria > Clostridia > Vallitalea)
Genes are placed on KEGG's reference pathway by orthology. The organism may not use every step.
Class: Pathway map

Fatty acid biosynthesis, elongation (module M00083, complete in this genome):
Step 1: Acetyl-[acyl-carrier protein] + Malonyl-[acyl-carrier protein] => Acetoacetyl-[acp]. Acetyl-[acyl-carrier protein] + Malonyl-[acyl-carrier protein] <=> Acetoacetyl-[acp] + CO2 + Acyl-carrier protein (R04355, EC 2.3.1.179). Catalysed by 3-oxoacyl-[acyl-carrier-protein] synthase II: fabF (HZI73_01260), HZI73_05875, HZI73_05890.
Step 2: Acetoacetyl-[acp] => (3R)-3-Hydroxybutanoyl-[acyl-carrier protein]. (3R)-3-Hydroxybutanoyl-[acyl-carrier protein] + NADP+ <=> Acetoacetyl-[acp] + NADPH + H+ (R04533, EC 1.1.1.100). Catalysed by 3-oxoacyl-[acyl-carrier protein] reductase: fabG (HZI73_01265), HZI73_05955, fabG (HZI73_15725), fabG (HZI73_23030).
Step 3: (3R)-3-Hydroxybutanoyl-[acyl-carrier protein] => But-2-enoyl-[acyl-carrier protein]. (3R)-3-Hydroxybutanoyl-[acyl-carrier protein] <=> But-2-enoyl-[acyl-carrier protein] + H2O (R04428, EC 4.2.1.59). Catalysed by 3-hydroxyacyl-[acyl-carrier-protein] dehydratase: fabZ (HZI73_01250), HZI73_06020.
Step 4: But-2-enoyl-[acyl-carrier protein] => Butyryl-[acp]. Butyryl-[acp] + NAD+ <=> But-2-enoyl-[acyl-carrier protein] + NADH + H+ (R04429, EC 1.3.1.9). Catalysed by enoyl-[acyl-carrier protein] reductase II: fabK (HZI73_01275).
Step 5: Butyryl-[acp] + Malonyl-[acyl-carrier protein] => 3-Oxohexanoyl-[acp]. Butyryl-[acp] + Malonyl-[acyl-carrier protein] <=> 3-Oxohexanoyl-[acp] + CO2 + Acyl-carrier protein (R04952, EC 2.3.1.179). Catalysed by 3-oxoacyl-[acyl-carrier-protein] synthase II: fabF, HZI73_05875, HZI73_05890.
Step 6: 3-Oxohexanoyl-[acp] => (3R)-3-Hydroxyhexanoyl-[acyl-carrier protein]. (3R)-3-Hydroxyhexanoyl-[acyl-carrier protein] + NADP+ <=> 3-Oxohexanoyl-[acp] + NADPH + H+ (R04953, EC 1.1.1.100). Catalysed by 3-oxoacyl-[acyl-carrier protein] reductase: fabG, HZI73_05955.
Step 7: (3R)-3-Hydroxyhexanoyl-[acyl-carrier protein] => trans-Hex-2-enoyl-[acp]. (3R)-3-Hydroxyhexanoyl-[acyl-carrier protein] <=> trans-Hex-2-enoyl-[acp] + H2O (R04954, EC 4.2.1.59). Catalysed by 3-hydroxyacyl-[acyl-carrier-protein] dehydratase: fabZ, HZI73_06020.
Step 8: trans-Hex-2-enoyl-[acp] => Hexanoyl-[acp]. Hexanoyl-[acp] + NAD+ <=> trans-Hex-2-enoyl-[acp] + NADH + H+ (R04955, EC 1.3.1.9). Catalysed by enoyl-[acyl-carrier protein] reductase II: fabK.
Step 9: Hexanoyl-[acp] + Malonyl-[acyl-carrier protein] => 3-Oxooctanoyl-[acp]. Hexanoyl-[acp] + Malonyl-[acyl-carrier protein] <=> 3-Oxooctanoyl-[acp] + CO2 + Acyl-carrier protein (R04957, EC 2.3.1.179). Catalysed by 3-oxoacyl-[acyl-carrier-protein] synthase II: fabF, HZI73_05875, HZI73_05890.
Step 10: 3-Oxooctanoyl-[acp] => (3R)-3-Hydroxyoctanoyl-[acyl-carrier protein]. (3R)-3-Hydroxyoctanoyl-[acyl-carrier protein] + NADP+ <=> 3-Oxooctanoyl-[acp] + NADPH + H+ (R04536, EC 1.1.1.100). Catalysed by 3-oxoacyl-[acyl-carrier protein] reductase: fabG, HZI73_05955.
Step 11: (3R)-3-Hydroxyoctanoyl-[acyl-carrier protein] => trans-Oct-2-enoyl-[acp]. (3R)-3-Hydroxyoctanoyl-[acyl-carrier protein] <=> trans-Oct-2-enoyl-[acp] + H2O (R04537, EC 4.2.1.59). Catalysed by 3-hydroxyacyl-[acyl-carrier-protein] dehydratase: fabZ, HZI73_06020.
Step 12: trans-Oct-2-enoyl-[acp] => Octanoyl-[acp]. Octanoyl-[acp] + NAD+ <=> trans-Oct-2-enoyl-[acp] + NADH + H+ (R04958, EC 1.3.1.9). Catalysed by enoyl-[acyl-carrier protein] reductase II: fabK.
Step 13: Octanoyl-[acp] + Malonyl-[acyl-carrier protein] => 3-Oxodecanoyl-[acp]. Octanoyl-[acp] + Malonyl-[acyl-carrier protein] <=> 3-Oxodecanoyl-[acp] + CO2 + Acyl-carrier protein (R04960, EC 2.3.1.179). Catalysed by 3-oxoacyl-[acyl-carrier-protein] synthase II: fabF, HZI73_05875, HZI73_05890.
Step 14: 3-Oxodecanoyl-[acp] => (3R)-3-Hydroxydecanoyl-[acyl-carrier protein]. (3R)-3-Hydroxydecanoyl-[acyl-carrier protein] + NADP+ <=> 3-Oxodecanoyl-[acp] + NADPH (R04534, EC 1.1.1.100). Catalysed by 3-oxoacyl-[acyl-carrier protein] reductase: fabG, HZI73_05955.
Step 15: (3R)-3-Hydroxydecanoyl-[acyl-carrier protein] => trans-Dec-2-enoyl-[acp]. (3R)-3-Hydroxydecanoyl-[acyl-carrier protein] <=> trans-Dec-2-enoyl-[acp] + H2O (R04535, EC 4.2.1.59). Catalysed by 3-hydroxyacyl-[acyl-carrier-protein] dehydratase: fabZ, HZI73_06020.
Step 16: trans-Dec-2-enoyl-[acp] => Decanoyl-[acp]. Decanoyl-[acp] + NAD+ <=> trans-Dec-2-enoyl-[acp] + NADH + H+ (R04961, EC 1.3.1.9). Catalysed by enoyl-[acyl-carrier protein] reductase II: fabK.
Step 17: Decanoyl-[acp] + Malonyl-[acyl-carrier protein] => 3-Oxododecanoyl-[acp]. Decanoyl-[acp] + Malonyl-[acyl-carrier protein] <=> 3-Oxododecanoyl-[acp] + CO2 + Acyl-carrier protein (R04963, EC 2.3.1.179). Catalysed by 3-oxoacyl-[acyl-carrier-protein] synthase II: fabF, HZI73_05875, HZI73_05890.
Step 18: 3-Oxododecanoyl-[acp] => (3R)-3-Hydroxydodecanoyl-[acyl-carrier protein]. (3R)-3-Hydroxydodecanoyl-[acyl-carrier protein] + NADP+ <=> 3-Oxododecanoyl-[acp] + NADPH + H+ (R04964, EC 1.1.1.100). Catalysed by 3-oxoacyl-[acyl-carrier protein] reductase: fabG, HZI73_05955.
Step 19: (3R)-3-Hydroxydodecanoyl-[acyl-carrier protein] => trans-Dodec-2-enoyl-[acp]. (3R)-3-Hydroxydodecanoyl-[acyl-carrier protein] <=> trans-Dodec-2-enoyl-[acp] + H2O (R04965, EC 4.2.1.59). Catalysed by 3-hydroxyacyl-[acyl-carrier-protein] dehydratase: fabZ, HZI73_06020.
Step 20: trans-Dodec-2-enoyl-[acp] => Dodecanoyl-[acyl-carrier protein]. Dodecanoyl-[acyl-carrier protein] + NAD+ <=> trans-Dodec-2-enoyl-[acp] + NADH + H+ (R04724, EC 1.3.1.9). Catalysed by enoyl-[acyl-carrier protein] reductase II: fabK.
Step 21: Dodecanoyl-[acyl-carrier protein] + Malonyl-[acyl-carrier protein] => 3-Oxotetradecanoyl-[acp]. Dodecanoyl-[acyl-carrier protein] + Malonyl-[acyl-carrier protein] <=> 3-Oxotetradecanoyl-[acp] + CO2 + Acyl-carrier protein (R04726, EC 2.3.1.179). Catalysed by 3-oxoacyl-[acyl-carrier-protein] synthase II: fabF, HZI73_05875, HZI73_05890.
Step 22: 3-Oxotetradecanoyl-[acp] => (3R)-3-Hydroxytetradecanoyl-[acyl-carrier protein]. (3R)-3-Hydroxytetradecanoyl-[acyl-carrier protein] + NADP+ <=> 3-Oxotetradecanoyl-[acp] + NADPH + H+ (R04566, EC 1.1.1.100). Catalysed by 3-oxoacyl-[acyl-carrier protein] reductase: fabG, HZI73_05955.
Step 23: (3R)-3-Hydroxytetradecanoyl-[acyl-carrier protein] => trans-Tetradec-2-enoyl-[acp]. (3R)-3-Hydroxytetradecanoyl-[acyl-carrier protein] <=> trans-Tetradec-2-enoyl-[acp] + H2O (R04568, EC 4.2.1.59). Catalysed by 3-hydroxyacyl-[acyl-carrier-protein] dehydratase: fabZ, HZI73_06020.
Step 24: trans-Tetradec-2-enoyl-[acp] => Tetradecanoyl-[acp]. Tetradecanoyl-[acp] + NAD+ <=> trans-Tetradec-2-enoyl-[acp] + NADH + H+ (R04966, EC 1.3.1.9). Catalysed by enoyl-[acyl-carrier protein] reductase II: fabK.
Step 25: Tetradecanoyl-[acp] + Malonyl-[acyl-carrier protein] => 3-Oxohexadecanoyl-[acp]. Tetradecanoyl-[acp] + Malonyl-[acyl-carrier protein] <=> 3-Oxohexadecanoyl-[acp] + CO2 + Acyl-carrier protein (R04968, EC 2.3.1.179). Catalysed by 3-oxoacyl-[acyl-carrier-protein] synthase II: fabF, HZI73_05875, HZI73_05890.
Step 26: 3-Oxohexadecanoyl-[acp] => (3R)-3-Hydroxypalmitoyl-[acyl-carrier protein]. (3R)-3-Hydroxypalmitoyl-[acyl-carrier protein] + NADP+ <=> 3-Oxohexadecanoyl-[acp] + NADPH + H+ (R04543, EC 1.1.1.100). Catalysed by 3-oxoacyl-[acyl-carrier protein] reductase: fabG, HZI73_05955.
Step 27: (3R)-3-Hydroxypalmitoyl-[acyl-carrier protein] => trans-Hexadec-2-enoyl-[acp]. (3R)-3-Hydroxypalmitoyl-[acyl-carrier protein] <=> trans-Hexadec-2-enoyl-[acp] + H2O (R04544, EC 4.2.1.59). Catalysed by 3-hydroxyacyl-[acyl-carrier-protein] dehydratase: fabZ, HZI73_06020.
Step 28: trans-Hexadec-2-enoyl-[acp] => Hexadecanoyl-[acp]. Hexadecanoyl-[acp] + NAD+ <=> trans-Hexadec-2-enoyl-[acp] + NADH + H+ (R04969, EC 1.3.1.9). Catalysed by enoyl-[acyl-carrier protein] reductase II: fabK.

Fatty acid biosynthesis, initiation (module M00082, complete in this genome):
Step 1: Acetyl-CoA => Malonyl-CoA. ATP + Acetyl-CoA + HCO3- <=> ADP + Orthophosphate + Malonyl-CoA (R00742, EC 6.4.1.2). Catalysed by acetyl-CoA carboxylase, biotin carboxylase subunit: HZI73_01245; acetyl-CoA carboxylase carboxyl transferase subunit alpha: HZI73_01235; acetyl-CoA carboxylase carboxyl transferase subunit beta: HZI73_01240; acetyl-CoA carboxylase biotin carboxyl carrier protein: accB (HZI73_01255).
Step 2: Malonyl-CoA => Malonyl-[acyl-carrier protein]. Malonyl-CoA + Acyl-carrier protein <=> CoA + Malonyl-[acyl-carrier protein] (R01626, EC 2.3.1.39). Catalysed by [acyl-carrier-protein] S-malonyltransferase: fabD (HZI73_01270), HZI73_05905, HZI73_06140.
Step 3: From the substrate of step 1: Acetyl-CoA => Acetyl-[acyl-carrier protein]. Reaction R01624. No gene is listed for this step.
Step 4: Acetyl-[acyl-carrier protein] + Malonyl-[acyl-carrier protein] => Acetoacetyl-[acp]. Reaction R04355 (fabF, HZI73_05875, HZI73_05890), as in step 1 of module M00083.
Alternative to steps 3-4: Acetyl-CoA + Malonyl-[acyl-carrier protein] => Acetoacetyl-[acp]. Acetyl-CoA + Malonyl-[acyl-carrier protein] <=> Acetoacetyl-[acp] + CoA + CO2 (R10707, EC 2.3.1.180). Catalysed by 3-oxoacyl-[acyl-carrier-protein] synthase III: HZI73_01285, HZI73_15665, HZI73_15675.

Further reactions:
Hexanoyl-CoA => trans-Hex-2-enoyl-CoA. Hexanoyl-CoA + FAD <=> trans-Hex-2-enoyl-CoA + FADH2 (R04751, EC 1.3.8.1). Catalysed by butyryl-CoA dehydrogenase: HZI73_19180, HZI73_19260, HZI73_19275.
3-Oxohexanoyl-CoA <=> Butanoyl-CoA + Acetyl-CoA. Acetyl-CoA + Butanoyl-CoA <=> CoA + 3-Oxohexanoyl-CoA (R01177, EC 2.3.1.9). Catalysed by acetyl-CoA C-acetyltransferase: HZI73_02155, HZI73_15720.
Butanoyl-CoA <=> Crotonoyl-CoA. Butanoyl-CoA + FAD <=> FADH2 + Crotonoyl-CoA (R01175, EC 1.3.8.1). Catalysed by butyryl-CoA dehydrogenase: HZI73_19180, HZI73_19260, HZI73_19275.
Acetoacetyl-CoA <=> Acetyl-CoA. 2 Acetyl-CoA <=> CoA + Acetoacetyl-CoA (R00238, EC 2.3.1.9). Catalysed by acetyl-CoA C-acetyltransferase: HZI73_02155, HZI73_15720.
Hexadecanoyl-[acp] => 3-Oxostearoyl-[acp]. Hexadecanoyl-[acp] + Malonyl-[acyl-carrier protein] <=> 3-Oxostearoyl-[acp] + Acyl-carrier protein + CO2 (R07762, EC 2.3.1.179). Catalysed by 3-oxoacyl-[acyl-carrier-protein] synthase II: fabF, HZI73_05875, HZI73_05890.
3-Oxostearoyl-[acp] => (3R)-3-Hydroxyoctadecanoyl-[acyl-carrier protein]. 3-Oxostearoyl-[acp] + NADPH + H+ <=> (3R)-3-Hydroxyoctadecanoyl-[acyl-carrier protein] + NADP+ (R07763, EC 1.1.1.100). Catalysed by 3-oxoacyl-[acyl-carrier protein] reductase: fabG, HZI73_05955.
(3R)-3-Hydroxyoctadecanoyl-[acyl-carrier protein] => (2E)-Octadecenoyl-[acp]. (3R)-3-Hydroxyoctadecanoyl-[acyl-carrier protein] <=> (2E)-Octadecenoyl-[acp] + H2O (R07764, EC 2.3.1.-, 4.2.1.-). Catalysed by 3-hydroxyacyl-[acyl-carrier-protein] dehydratase: fabZ, HZI73_06020.
(2E)-Octadecenoyl-[acp] => Octadecanoyl-[acyl-carrier protein]. (2E)-Octadecenoyl-[acp] + NADH + H+ <=> Octadecanoyl-[acyl-carrier protein] + NAD+ (R07765, EC 1.3.1.9). Catalysed by enoyl-[acyl-carrier protein] reductase II: fabK.

Modules complete in this genome:
Fatty acid biosynthesis, initiation (M00082)
Fatty acid biosynthesis, elongation (M00083)

Related pathways:
Citrate cycle (TCA cycle)
